One subsystem of output_orthofinder_from_HS (PaulineGHG/aucomana), a genome-scale metabolic model of an organism or community that the file does not name: 3 reactions and 19 genes.

1. pyridine nucleotide-disulphide oxidoreductase
   5 H+ [cytosol] + a ubiquinone [cytosol] + NADH [cytosol] <-> 4 H+ [extracellular] + NAD+ [cytosol] + an ubiquinol [cytosol]
   Genes: (ECIAI1_2359) or (ECIAI1_2356) or (ECIAI1_2357) or (ECIAI1_2351) or (ECIAI1_2350) or (ECIAI1_2353) or (ECIAI1_2362) or (ECIAI1_2355) or (ECIAI1_0301) or (ECIAI1_2352) or (ECIAI1_1146) or (ECIAI1_2354)

2. cytochrome d ubiquinol oxidase
   2 an ubiquinol + dioxygen -> 2 a ubiquinone + 2 H2O  (cytosol)
   Genes: (ECIAI1_0708) or (ECIAI1_0709)

3. fumarate reductase, iron-sulfur protein
   a ubiquinone + succinate -> an ubiquinol + fumarate  (cytosol)
   Genes: (ECIAI1_4390) or (ECIAI1_0697) or (ECIAI1_0698) or (ECIAI1_4391) or (ECIAI1_0695)

Subsystem: aerobic respiration III (alternative oxidase pathway)